Lysine metabolism in Yersinia pseudotuberculosis B 6863
Subsystem of AGORA2 Yersinia pseudotuberculosis B 6863, a genome-scale metabolic model of Yersinia pseudotuberculosis B 6863, version 2.01. It holds 14 reactions and 18 genes.

reaction | equation | compartment | EC | gene rule | PMID
4-hydroxy-tetrahydrodipicolinate synthase | L-Aspartate 4-semialdehyde + Pyruvate <=> 4-hydroxy-tetrahydrodipicolinate + H2O + H+ | cytosol | - | 1286086.3.3246.peg | -
4-hydroxy-tetrahydrodipicolinate reductase | 4-hydroxy-tetrahydrodipicolinate + H+ + NADH <=> H2O + NAD+ + 2,3,4,5-Tetrahydrodipicolinate | cytosol | - | 1286086.3.979.peg | -
tetrahydrodipicolinate succinylase | H2O + Succinyl-CoA + 2,3,4,5-Tetrahydrodipicolinate => CoA + N-Succinyl-2-L-amino-6-oxoheptanedioate | cytosol | 2.3.1.117 | 1286086.3.2528.peg | -
succinyldiaminopimelate transaminase | 2-Oxoglutarate + N-Succinyl-LL-2,6-diaminoheptanedioate <=> L-glutamate + N-Succinyl-2-L-amino-6-oxoheptanedioate | cytosol | 2.6.1.17 | 1286086.3.923_8.peg | -
Lysine biosynthesis AAA pathway 2/AcetylCoA to Lysine | N2-Acetyl-L-aminoadipyl-delta-phosphate + NADPH => N2-Acetyl-L-aminoadipate semialdehyde + NADP+ + phosphate | cytosol | - | WP_038824313.1 or QZ04_RS07955 or asd | -
N-acetyl-L,L-diaminopimelate deacetylase | H2O + N6-Acetyl-LL-2,6-diaminoheptanedioate <=> LL-2,6-Diaminoheptanedioate + Acetate | cytosol | 3.5.1.47 | 1286086.3.362_17.peg | -
diaminopimelate epimerase | LL-2,6-Diaminoheptanedioate <=> meso-2,6-Diaminoheptanedioate | cytosol | 5.1.1.7 | dapF or QZ04_RS01660 | -
diaminopimelate decarboxylase | meso-2,6-Diaminoheptanedioate + H+ => CO2 + L-lysine | cytosol | 4.1.1.20 | 1286086.3.1269_21.peg | -
Lysine 2,3-aminomutase (EC 5.4.3.2) | L-lysine <=> (3S)-3,6-Diaminohexanoate | cytosol | 5.4.3.2 | QZ04_RS14690 | -
lysine decarboxylase | H+ + L-lysine => 1,5-Diaminopentane + CO2 | cytosol | 4.1.1.18 | EL213_RS13890 or speA | -
Lysine racemase | L-lysine <=> D-lysine | cytosol | - | QZ04_RS06370 or QZ04_RS02970 | -
HMR 6975 | S-Adenosyl-L-methionine + Peptidyl-L-lysine => Protein N6-Methyl-L-Lysine + S-Adenosyl-L-homocysteine | cytosol | 2.1.1.43 | QZ04_RS14870 | -
S-Adenosyl-L-Methionine:Cytochrome-C-L-Lysine N6-Methyltransferase | Protein N6-Methyl-L-Lysine + S-Adenosyl-L-methionine => Protein N6,N6-dimethyl-L-lysine + S-Adenosyl-L-homocysteine | cytosol | 2.1.1.43 | QZ04_RS14870 | -
succinyl-diaminopimelate desuccinylase | H2O + N-Succinyl-LL-2,6-diaminoheptanedioate => LL-2,6-Diaminoheptanedioate + Succinate | cytosol | 3.5.1.18 | 1286086.3.3237.peg | -